One subsystem of Lactobacillus brevis strain Lb1595 (Tjmoutinho/Lactobacillus), a genome-scale metabolic model of Levilactobacillus brevis: 9 reactions and 4 genes.
The model file names no subsystems; reactions are grouped by the subsystem or pathway that their identifiers have in BiGG, VMH, KEGG or MetaCyc, so a group may be only a fragment of its pathway.

1. L-Tyrosine:2-oxoglutarate aminotransferase, EC 2.6.1.1, 2.6.1.5, 2.6.1.57
   2-Oxoglutarate + L-Tyrosine <=> L-Glutamate + p-hydroxyphenylpyruvate  (cytosol)
   Genes: 1580__SBML_DOT?SBML_DOT__peg_._1517 or 1580__SBML_DOT?SBML_DOT__peg_._281

2. O-Succinylbenzoate:CoA ligase (AMP-forming), EC 6.2.1.26
   ATP + CoA + Succinylbenzoate => PPi + AMP + H+ + Succinylbenzoyl-CoA  (cytosol)
   Genes: 1580__SBML_DOT?SBML_DOT__peg_._1327

3. 4-(2-carboxyphenyl)-4-oxobutanoyl-CoA dehydratase (cyclizing), EC 4.1.3.36
   H+ + Succinylbenzoyl-CoA => H2O + 1,4-Dihydroxy-2-naphthoyl-CoA  (cytosol)
   Genes: 1580__SBML_DOT?SBML_DOT__peg_._1326

4. all-trans-octaprenyl-diphosphate:4-hydroxybenzoate 3-octaprenyltransferase, EC 2.5.1.-, 2.5.1.39
   4-Hydroxybenzoate + Farnesylfarnesylgeraniol => PPi + H+ + 3-Octaprenyl-4-hydroxybenzoate  (cytosol)

5. 3-octaprenyl-4-hydroxybenzoate carboxy-lyase, EC 4.1.1.-
   H+ + 3-Octaprenyl-4-hydroxybenzoate => CO2 + 2-Octaprenylphenol  (cytosol)

6. S-adenosyl-L-methionine:3-(all-trans-octaprenyl)benzene-1,2-diol 2-O-methyltransferase, EC 2.1.1.222
   S-Adenosyl-L-methionine + 2-Octaprenyl-6-hydroxyphenol => S-Adenosyl-homocysteine + H+ + 2-Octaprenyl-6-methoxyphenol  (cytosol)

7. rxn03397_c, EC 2.1.1.201
   S-Adenosyl-L-methionine + 2-Octaprenyl-6-methoxy-1,4-benzoquinone => S-Adenosyl-homocysteine + H+ + 2-Octaprenyl-3-methyl-6-methoxy-1,4-benzoquinone  (cytosol)

8. 2-Octaprenyl-3-methyl-6-methoxy-1,4-benzoquinone ,NADPH2:oxygen oxidoreductase, EC 1.14.13.-
   NADPH + O2 + H+ + 2-Octaprenyl-3-methyl-6-methoxy-1,4-benzoquinone => H2O + NADP + 2-Octaprenyl-3-methyl-5-hydroxy-6-methoxy-1,4-benzoquinone  (cytosol)

9. 3-demethylubiquinone-9 3-o-methyltransferase, EC 2.1.1.64
   S-Adenosyl-L-methionine + 2-Octaprenyl-3-methyl-5-hydroxy-6-methoxy-1,4-benzoquinone => S-Adenosyl-homocysteine + H+ + Ubiquinone-8  (cytosol)

Genes: 1580__SBML_DOT?SBML_DOT__peg_._1517, 1580__SBML_DOT?SBML_DOT__peg_._281, 1580__SBML_DOT?SBML_DOT__peg_._1326, 1580__SBML_DOT?SBML_DOT__peg_._1327

Subsystem: Ubiquinone and other terpenoid-quinone biosynthesis